One subsystem of Lactobacillus acidophilus ATCC 4796 (Tjmoutinho/Lactobacillus), a genome-scale metabolic model of Lactobacillus acidophilus ATCC 4796: 8 reactions and 9 genes.
The model file names no subsystems; reactions are grouped by the subsystem or pathway that their identifiers have in BiGG, VMH, KEGG or MetaCyc, so a group may be only a fragment of its pathway.

1. Succinate-semialdehyde:NADP+ oxidoreductase, EC 1.2.1.16, 1.2.1.79
   H2O + NADP + 4-Oxobutanoate -> NADPH + Succinate + 2 H+  (cytosol)
   Genes: 525306_._3_._peg_._1915

2. N-Acetyl-L-aspartate amidohydrolase, EC 3.5.1.15
   H2O + N-Acetyl-L-aspartate <-> Acetate + L-Aspartate  (cytosol)
   Genes: 525306_._3_._peg_._1113 or 525306_._3_._peg_._1114

3. L-aspartate:L-glutamine amido-ligase (AMP-forming), EC 6.3.5.4
   H2O + ATP + L-Aspartate + L-Glutamine -> PPi + AMP + L-Glutamate + 2 H+ + L-Asparagine  (cytosol)
   Genes: 525306_._3_._peg_._1256

4. L-Glutamate:ammonia ligase (ADP-forming), EC 6.3.1.2
   ATP + NH3 + L-Glutamate -> ADP + Phosphate + L-Glutamine + H+  (cytosol)
   Genes: 525306_._3_._peg_._29

5. L-Aspartate:2-oxoglutarate aminotransferase, EC 2.6.1.1
   2-Oxoglutarate + L-Aspartate <-> L-Glutamate + Oxaloacetate  (cytosol)
   Genes: 525306_._3_._peg_._417 or 525306_._3_._peg_._418

6. L-Aspartate:ammonia ligase (AMP-forming), EC 6.3.1.1, 6.3.5.4
   ATP + NH3 + L-Aspartate -> PPi + AMP + 2 H+ + L-Asparagine  (cytosol)
   Genes: 525306_._3_._peg_._1663

7. Succinate-semialdehyde:NAD+ oxidoreductase, EC 1.2.1.16, 1.2.1.24
   H2O + NAD + 4-Oxobutanoate -> NADH + Succinate + 2 H+  (cytosol)
   Genes: 525306_._3_._peg_._1915

8. Carbon-dioxide:ammonia ligase (ADP-forming,carbamate-phosphorylating), EC 6.3.4.16, 6.3.4.16-
   H2O + 2 ATP + CO2 + NH3 <-> 2 ADP + Phosphate + 3 H+ + Carbamoylphosphate  (cytosol)
   Genes: 525306_._3_._peg_._1324

Genes: 525306_._3_._peg_._1915, 525306_._3_._peg_._1256, 525306_._3_._peg_._1113, 525306_._3_._peg_._1114, 525306_._3_._peg_._1663, 525306_._3_._peg_._29, 525306_._3_._peg_._1324, 525306_._3_._peg_._417, 525306_._3_._peg_._418

Subsystem: Alanine, aspartate and glutamate metabolism